# Phenylalanine, tyrosine and tryptophan biosynthesis - Geobacillus thermoleovorans CCB_US3_UF5
KEGG pathway gte00400
Organism: Geobacillus thermoleovorans CCB_US3_UF5 (Prokaryotes > Bacteria > Bacilli > Geobacillus)
Genes are placed on KEGG's reference pathway by orthology. The organism may not use every step.
Only part of this genome's gene assignments is listed here.
Class: Metabolism > Amino acid metabolism

Reactions
  Phosphoenolpyruvate + D-Erythrose 4-phosphate => 2-Dehydro-3-deoxy-D-arabino-heptonate 7-phosphate. Phosphoenolpyruvate + D-Erythrose 4-phosphate + H2O <=> 2-Dehydro-3-deoxy-D-arabino-heptonate 7-phosphate + Orthophosphate (R01826, EC 2.5.1.54). Catalysed by 3-deoxy-7-phosphoheptulonate synthase / chorismate mutase: GTCCBUS3UF5_31640.
  Shikimate => Shikimate 3-phosphate. ATP + Shikimate <=> ADP + Shikimate 3-phosphate (R02412, EC 2.7.1.71). Catalysed by shikimate kinase: GTCCBUS3UF5_23290.
  1-(2-Carboxyphenylamino)-1-deoxy-D-ribulose 5-phosphate <=> Indoleglycerol phosphate. 1-(2-Carboxyphenylamino)-1-deoxy-D-ribulose 5-phosphate <=> Indoleglycerol phosphate + CO2 + H2O (R03508, EC 4.1.1.48). Catalysed by indole-3-glycerol phosphate synthase: GTCCBUS3UF5_24900.
  Indoleglycerol phosphate <=> L-Tryptophan. L-Serine + Indoleglycerol phosphate <=> L-Tryptophan + D-Glyceraldehyde 3-phosphate + H2O (R02722, EC 4.2.1.20). Catalysed by tryptophan synthase alpha chain: GTCCBUS3UF5_24860.
  Chorismate <=> Prephenate (R01715, EC 5.4.99.5). Catalysed by chorismate mutase: GTCCBUS3UF5_24930; 3-deoxy-7-phosphoheptulonate synthase / chorismate mutase: GTCCBUS3UF5_31640.
  Phenylpyruvate <=> L-Phenylalanine. L-Phenylalanine + 2-Oxoglutarate <=> Phenylpyruvate + L-Glutamate (R00694, EC 2.6.1.9). Catalysed by histidinol-phosphate aminotransferase: GTCCBUS3UF5_24850.
  3-(4-Hydroxyphenyl)pyruvate <=> L-Tyrosine. L-Tyrosine + 2-Oxoglutarate <=> 3-(4-Hydroxyphenyl)pyruvate + L-Glutamate (R00734, EC 2.6.1.9). Catalysed by histidinol-phosphate aminotransferase: GTCCBUS3UF5_24850.
  Indoleglycerol phosphate <=> Indole. Indoleglycerol phosphate <=> Indole + D-Glyceraldehyde 3-phosphate (R02340, EC 4.2.1.20). Catalysed by tryptophan synthase alpha chain: GTCCBUS3UF5_24860.
  Indole => L-Tryptophan. L-Serine + Indole <=> L-Tryptophan + H2O (R00674, EC 4.2.1.20). Catalysed by tryptophan synthase alpha chain: GTCCBUS3UF5_24860.

Modules complete in this genome
  Shikimate pathway, phosphoenolpyruvate + erythrose-4P => chorismate (M00022)
